A KEGG organism pathway
Organism: Populus nigra (Lombardy poplar) (Eukaryotes > Plants > Eudicots > Willow family) (part 2 of 2)
Genes are placed on KEGG's reference pathway by orthology. The organism may not use every step.

## Reaction sequence 14
1. Tetrahydrofolate => 5,10-Methylenetetrahydrofolate. 5,10-Methylenetetrahydrofolate + Glycine + H2O <=> Tetrahydrofolate + L-Serine (R00945, EC 2.1.2.1). Catalysed by glycine hydroxymethyltransferase: 133670844, 133671240, 133681063, 133689308, 133692074, 133692451, 133694585, 133698026, 133705481.
2. 5,10-Methylenetetrahydrofolate <=> 5,10-Methenyltetrahydrofolate. 5,10-Methylenetetrahydrofolate + NADP+ <=> 5,10-Methenyltetrahydrofolate + NADPH (R01220, EC 1.5.1.5). Catalysed by methylenetetrahydrofolate dehydrogenase (NADP+) / methenyltetrahydrofolate cyclohydrolase: 133688551, 133691180, 133702650.
3. 5,10-Methenyltetrahydrofolate <=> 10-Formyltetrahydrofolate. 5,10-Methenyltetrahydrofolate + H2O <=> 10-Formyltetrahydrofolate + H+ (R01655, EC 3.5.4.9). Catalysed by methylenetetrahydrofolate dehydrogenase (NADP+) / methenyltetrahydrofolate cyclohydrolase: 133688551, 133691180, 133702650.
4. 10-Formyltetrahydrofolate => Tetrahydrofolate. Tetrahydrofolate + Formate + ATP <=> ADP + Orthophosphate + 10-Formyltetrahydrofolate (R00943, EC 6.3.4.3). Catalysed by formate--tetrahydrofolate ligase: 133692522, 133701628.

## Reaction sequence 15
1. Octanoyl-[acp] => [Lipoyl-carrier protein E2]-N6-octanoyl-L-lysine. Octanoyl-[acp] + Lipoyl-carrier protein E2 <=> [Lipoyl-carrier protein E2]-N6-octanoyl-L-lysine + Acyl-carrier protein (R12427, EC 2.3.1.181). Catalysed by lipoyl(octanoyl) transferase: 133691330.
2. [Lipoyl-carrier protein E2]-N6-octanoyl-L-lysine => Enzyme N6-(dihydrolipoyl)lysine. [Lipoyl-carrier protein E2]-N6-octanoyl-L-lysine + [Fe-S] cluster scaffold protein carrying a [4Fe-4S]2+ cluster + 2 S-Adenosyl-L-methionine + 2 Reduced [2Fe-2S] ferredoxin + 8 H+ <=> Enzyme N6-(dihydrolipoyl)lysine + [Fe-S] cluster scaffold protein + 2 Hydrogen sulfide + 4 Fe2+ + 2 L-Methionine + 2 5'-Deoxyadenosine + 2 Oxidized [2Fe-2S] ferredoxin (R12423, EC 2.8.1.8). Catalysed by lipoyl synthase: 133669179, 133673192, 133694725, 133706348.
3. From the substrate of step 1: Octanoyl-[acp] => [Glycine cleavage system H]-N6-octanoyl-L-lysine. Octanoyl-[acp] + Glycine cleavage system H <=> [Glycine cleavage system H]-N6-octanoyl-L-lysine + Acyl-carrier protein (R12428, EC 2.3.1.181). Catalysed by lipoyl(octanoyl) transferase: 133691330; lipoyl(octanoyl) transferase 2: 133688266.
4. [Glycine cleavage system H]-N6-octanoyl-L-lysine => Dihydrolipoylprotein. [Glycine cleavage system H]-N6-octanoyl-L-lysine + [Fe-S] cluster scaffold protein carrying a [4Fe-4S]2+ cluster + 2 S-Adenosyl-L-methionine + 2 Reduced [2Fe-2S] ferredoxin + 8 H+ <=> Dihydrolipoylprotein + [Fe-S] cluster scaffold protein + 2 Hydrogen sulfide + 4 Fe2+ + 2 L-Methionine + 2 5'-Deoxyadenosine + 2 Oxidized [2Fe-2S] ferredoxin (R12424, EC 2.8.1.8). Catalysed by lipoyl synthase: 133669179, 133673192, 133694725, 133706348.

## Reaction sequence 16
1. L-Glutamate => gamma-L-Glutamyl-L-cysteine. ATP + L-Glutamate + L-Cysteine <=> ADP + Orthophosphate + gamma-L-Glutamyl-L-cysteine (R00894, EC 6.3.2.2). Catalysed by glutamate---cysteine ligase: 133687961, 133702103.
2. gamma-L-Glutamyl-L-cysteine => Glutathione. ATP + gamma-L-Glutamyl-L-cysteine + Glycine <=> ADP + Orthophosphate + Glutathione (R00497, EC 6.3.2.3). Catalysed by glutathione synthase: 133669991, 133695109.

## Reaction sequence 17
1. Homogentisate + all-trans-Nonaprenyl diphosphate => 2-Methyl-6-solanyl-1,4-benzoquinol. Homogentisate + all-trans-Nonaprenyl diphosphate <=> 2-Methyl-6-solanyl-1,4-benzoquinol + Diphosphate + CO2 (R08782, EC 2.5.1.117). Catalysed by homogentisate solanesyltransferase: 133688191.
2. 2-Methyl-6-solanyl-1,4-benzoquinol => Plastoquinol-9. S-Adenosyl-L-methionine + 2-Methyl-6-solanyl-1,4-benzoquinol <=> S-Adenosyl-L-homocysteine + Plastoquinol-9 (R10709, EC 2.1.1.295). Catalysed by MPBQ/MSBQ methyltransferase: 133692182, 133695425, 133705617.

## Reaction sequence 18 (genes listed for only part of it)
1. Malonyl-[acyl-carrier protein] => Malonyl-[acp] methyl ester. Reaction R09543. No gene is listed for this step.
2. Malonyl-[acp] methyl ester => 3-Ketoglutaryl-[acp] methyl ester. Malonyl-[acp] methyl ester + Malonyl-[acyl-carrier protein] <=> 3-Ketoglutaryl-[acp] methyl ester + CO2 + Acyl-carrier protein (R10115, EC 2.3.1.179). Catalysed by 3-oxoacyl-[acyl-carrier-protein] synthase II: 133674277, 133689231, 133691131, 133699722, 133701012, 133701585, 133703721.
3. 3-Ketoglutaryl-[acp] methyl ester => 3-Hydroxyglutaryl-[acp] methyl ester. 3-Ketoglutaryl-[acp] methyl ester + NADPH + H+ <=> 3-Hydroxyglutaryl-[acp] methyl ester + NADP+ (R10116, EC 1.1.1.100). Catalysed by 3-oxoacyl-[acyl-carrier protein] reductase: 133669239, 133670031, 133697391, 133705036.
4. 3-Hydroxyglutaryl-[acp] methyl ester => Enoylglutaryl-[acp] methyl ester. 3-Hydroxyglutaryl-[acp] methyl ester <=> Enoylglutaryl-[acp] methyl ester + H2O (R10117, EC 4.2.1.59). Catalysed by 3-hydroxyacyl-[acyl-carrier-protein] dehydratase: 133701066.
5. Enoylglutaryl-[acp] methyl ester => Glutaryl-[acp] methyl ester. Enoylglutaryl-[acp] methyl ester + NADPH + H+ <=> Glutaryl-[acp] methyl ester + NADP+ (R10118, EC 1.3.1.10). Catalysed by enoyl-[acyl-carrier protein] reductase I: 133677338, 133692413, 133702372.
6. Glutaryl-[acp] methyl ester => 3-Ketopimeloyl-[acp] methyl ester. Glutaryl-[acp] methyl ester + Malonyl-[acyl-carrier protein] <=> 3-Ketopimeloyl-[acp] methyl ester + CO2 + Acyl-carrier protein (R10119, EC 2.3.1.179). Catalysed by 3-oxoacyl-[acyl-carrier-protein] synthase II: 133674277, 133689231, 133691131, 133699722, 133701012, 133701585, 133703721.
7. 3-Ketopimeloyl-[acp] methyl ester => 3-Hydroxypimeloyl-[acp] methyl ester. 3-Ketopimeloyl-[acp] methyl ester + NADPH + H+ <=> 3-Hydroxypimeloyl-[acp] methyl ester + NADP+ (R10120, EC 1.1.1.100). Catalysed by 3-oxoacyl-[acyl-carrier protein] reductase: 133669239, 133670031, 133697391, 133705036.
8. 3-Hydroxypimeloyl-[acp] methyl ester => Enoylpimeloyl-[acp] methyl ester. 3-Hydroxypimeloyl-[acp] methyl ester <=> Enoylpimeloyl-[acp] methyl ester + H2O (R10121, EC 4.2.1.59). Catalysed by 3-hydroxyacyl-[acyl-carrier-protein] dehydratase: 133701066.
9. Enoylpimeloyl-[acp] methyl ester => Pimeloyl-[acyl-carrier protein] methyl ester. Enoylpimeloyl-[acp] methyl ester + NADPH + H+ <=> Pimeloyl-[acyl-carrier protein] methyl ester + NADP+ (R10122, EC 1.3.1.10). Catalysed by enoyl-[acyl-carrier protein] reductase I: 133677338, 133692413, 133702372.
10. Pimeloyl-[acyl-carrier protein] methyl ester => Pimeloyl-[acyl-carrier protein]. Reaction R09725. No gene is listed for this step.

## Reaction sequence 19 (genes listed for only part of it)
1. L-Glutamyl-tRNA(Glu) => (S)-4-Amino-5-oxopentanoate. Reaction R04109 (133679347, 133691643, 133704623), as in step 2 of reaction sequence 1.
2. (S)-4-Amino-5-oxopentanoate => 5-Aminolevulinate. Reaction R02272 (133675866), as in step 3 of reaction sequence 1.
3. 5-Aminolevulinate => Porphobilinogen. Reaction R00036 (133692735), as in step 4 of reaction sequence 1.
4. Porphobilinogen => Hydroxymethylbilane. Reaction R00084 (133672282, 133693183), as in step 5 of reaction sequence 1.
5. Hydroxymethylbilane => Uroporphyrinogen III. Reaction R03165 (133682401), as in step 6 of reaction sequence 1.
6. Uroporphyrinogen III => Coproporphyrinogen III. Reaction R03197 (133668501, 133690568), as in step 7 of reaction sequence 1.
7. Coproporphyrinogen III => Coproporphyrin III. Coproporphyrinogen III + 3 Oxygen <=> Coproporphyrin III + 3 Hydrogen peroxide (R04178, EC 1.3.3.15). Catalysed by protoporphyrinogen/coproporphyrinogen III oxidase: 133681395, 133692896, 133694166.
8. Coproporphyrin III => Fe-coproporphyrin III. Fe-coproporphyrin III + 2 H+ <=> Coproporphyrin III + Fe2+ (R11329, EC 4.99.1.9). Catalysed by protoporphyrin/coproporphyrin ferrochelatase: 133668445, 133689219, 133699509.
9. Fe-coproporphyrin III => Heme. Reaction R11522. No gene is listed for this step.

## Reaction sequence 20 (genes listed for only part of it)
1. L-Glutamyl-tRNA(Glu) => (S)-4-Amino-5-oxopentanoate. Reaction R04109 (133679347, 133691643, 133704623), as in step 2 of reaction sequence 1.
2. (S)-4-Amino-5-oxopentanoate => 5-Aminolevulinate. Reaction R02272 (133675866), as in step 3 of reaction sequence 1.
3. 5-Aminolevulinate => Porphobilinogen. Reaction R00036 (133692735), as in step 4 of reaction sequence 1.
4. Porphobilinogen => Hydroxymethylbilane. Reaction R00084 (133672282, 133693183), as in step 5 of reaction sequence 1.
5. Hydroxymethylbilane => Uroporphyrinogen III. Reaction R03165 (133682401), as in step 6 of reaction sequence 1.
6. Uroporphyrinogen III => Precorrin 2. 2 S-Adenosyl-L-methionine + Uroporphyrinogen III <=> 2 S-Adenosyl-L-homocysteine + Precorrin 2 (R03194, EC 2.1.1.107). Catalysed by uroporphyrin-III C-methyltransferase: 133680938.
7. Precorrin 2 => Sirohydrochlorin. Reaction R03947. No gene is listed for this step.
8. Sirohydrochlorin => Siroheme. Siroheme + 2 H+ <=> Fe2+ + Sirohydrochlorin (R02864, EC 4.99.1.4). Catalysed by sirohydrochlorin ferrochelatase: 133678779.

## Reaction sequence 21 (genes listed for only part of it)
1. 4-Hydroxybenzoate + all-trans-Polyprenyl diphosphate => 4-Hydroxy-3-polyprenylbenzoate. all-trans-Polyprenyl diphosphate + 4-Hydroxybenzoate <=> 4-Hydroxy-3-polyprenylbenzoate + Diphosphate (R05000, EC 2.5.1.39). Catalysed by 4-hydroxybenzoate polyprenyltransferase: 133694790, 133694792.
2. 4-Hydroxy-3-polyprenylbenzoate => 3,4-Dihydroxy-5-polyprenylbenzoate. 4-Hydroxy-3-polyprenylbenzoate + 2 Reduced [2Fe-2S] ferredoxin + Oxygen + 2 H+ <=> 3,4-Dihydroxy-5-polyprenylbenzoate + 2 Oxidized [2Fe-2S] ferredoxin + H2O (R08770, EC 1.14.15.45). Catalysed by 4-hydroxy-3-polyprenylbenzoate 5-hydroxylase / 2-methoxy-6-polyprenylphenol 4-hydroxylase: 133680873.
3. 3,4-Dihydroxy-5-polyprenylbenzoate => 3-Methoxy-4-hydroxy-5-polyprenylbenzoate. 3,4-Dihydroxy-5-polyprenylbenzoate + S-Adenosyl-L-methionine <=> 3-Methoxy-4-hydroxy-5-polyprenylbenzoate + S-Adenosyl-L-homocysteine (R08771, EC 2.1.1.114). Catalysed by polyprenyldihydroxybenzoate methyltransferase / 3-demethylubiquinol 3-O-methyltransferase: 133681885.
4. 3-Methoxy-4-hydroxy-5-polyprenylbenzoate => 2-Polyprenyl-6-methoxyphenol. 3-Methoxy-4-hydroxy-5-polyprenylbenzoate <=> 2-Polyprenyl-6-methoxyphenol + CO2 (R08772, EC 4.1.1.130). Catalysed by 4-hydroxy-3-methoxy-5-polyprenylbenzoate decarboxylase: 133696911, 133705474.
5. 2-Polyprenyl-6-methoxyphenol => 2-Methoxy-6-all-trans-polyprenyl-1,4-benzoquinol. 2-Polyprenyl-6-methoxyphenol + 2 Reduced [2Fe-2S] ferredoxin + Oxygen + 2 H+ <=> 2-Methoxy-6-all-trans-polyprenyl-1,4-benzoquinol + 2 Oxidized [2Fe-2S] ferredoxin + H2O (R13426, EC 1.14.15.46). Catalysed by 4-hydroxy-3-polyprenylbenzoate 5-hydroxylase / 2-methoxy-6-polyprenylphenol 4-hydroxylase: 133680873.
6. 2-Methoxy-6-all-trans-polyprenyl-1,4-benzoquinol => 5-Methoxy-2-methyl-3-(all-trans-polyprenyl)benzene-1,4-diol. S-Adenosyl-L-methionine + 2-Methoxy-6-all-trans-polyprenyl-1,4-benzoquinol <=> S-Adenosyl-L-homocysteine + 5-Methoxy-2-methyl-3-(all-trans-polyprenyl)benzene-1,4-diol (R09737, EC 2.1.1.201). Catalysed by 2-methoxy-6-polyprenyl-1,4-benzoquinol methylase: 133673885.
7. 5-Methoxy-2-methyl-3-(all-trans-polyprenyl)benzene-1,4-diol => 2-Polyprenyl-3-methyl-6-methoxy-1,4-benzoquinone. Reaction R13456. No gene is listed for this step.
8. 2-Polyprenyl-3-methyl-6-methoxy-1,4-benzoquinone => 2-Polyprenyl-3-methyl-5-hydroxy-6-methoxy-1,4-benzoquinone. Reaction R13408. No gene is listed for this step.
9. 2-Polyprenyl-3-methyl-5-hydroxy-6-methoxy-1,4-benzoquinone => Ubiquinone. 2-Polyprenyl-3-methyl-5-hydroxy-6-methoxy-1,4-benzoquinone + S-Adenosyl-L-methionine <=> Ubiquinone + S-Adenosyl-L-homocysteine (R08781, EC 2.1.1.64). Catalysed by polyprenyldihydroxybenzoate methyltransferase / 3-demethylubiquinol 3-O-methyltransferase: 133681885.

## Reaction sequence 22 (genes listed for only part of it)
1. D-Glucose 1-phosphate => UDP-glucose. UTP + D-Glucose 1-phosphate <=> Diphosphate + UDP-glucose (R00289, EC 2.7.7.9). Catalysed by UTP--glucose-1-phosphate uridylyltransferase: 133670037, 133671568, 133699615.
2. UDP-glucose => UDP-glucuronate. UDP-glucose + H2O + 2 NAD+ <=> UDP-glucuronate + 2 NADH + 2 H+ (R00286, EC 1.1.1.22). Catalysed by UDPglucose 6-dehydrogenase: 133670682, 133697232, 133699129, 133705729.
3. UDP-glucuronate => beta-D-Glucuronoside. Reaction R01383. No gene is listed for this step.
4. beta-D-Glucuronoside => D-Glucuronate. Reaction R01478. No gene is listed for this step.
5. D-Glucuronate => L-Gulonate. L-Gulonate + NADP+ <=> D-Glucuronate + NADPH + H+ (R01481, EC 1.1.1.2). Catalysed by alcohol dehydrogenase (NADP+): 133676675, 133687894, 133695912, 133705631.
6. L-Gulonate => L-Gulono-1,4-lactone. Reaction R02933. No gene is listed for this step.
7. L-Gulono-1,4-lactone => Ascorbate. L-Gulono-1,4-lactone + Oxygen <=> L-xylo-Hexulonolactone + Hydrogen peroxide (R03184, EC 1.1.3.8). Catalysed by L-gulonolactone oxidase: 133674032, 133690468, 133691524. Then: Ascorbate <=> L-xylo-Hexulonolactone (R00647). Non-enzymatic. Alternatively: L-Gulono-1,4-lactone + Oxygen <=> Ascorbate + Hydrogen peroxide (R10053, EC 1.1.3.8). Catalysed by L-gulonolactone oxidase: 133674032, 133690468, 133691524.

## Reaction sequence 23 (genes listed for only part of it)
1. L-Valine <=> 3-Methyl-2-oxobutanoic acid. L-Valine + 2-Oxoglutarate <=> 3-Methyl-2-oxobutanoic acid + L-Glutamate (R01214, EC 2.6.1.42). Catalysed by branched-chain amino acid aminotransferase: 133673358, 133679408, 133691388.
2. 3-Methyl-2-oxobutanoic acid => 2-Dehydropantoate. 5,10-Methylenetetrahydrofolate + 3-Methyl-2-oxobutanoic acid + H2O <=> Tetrahydrofolate + 2-Dehydropantoate (R01226, EC 2.1.2.11). Catalysed by 3-methyl-2-oxobutanoate hydroxymethyltransferase: 133681660.
3. 2-Dehydropantoate => (R)-Pantoate. Reaction R02472. No gene is listed for this step.
4. New starting compound: L-Aspartate => beta-Alanine. Reaction R00489. No gene is listed for this step.
5. (R)-Pantoate + beta-Alanine => Pantothenate. ATP + (R)-Pantoate + beta-Alanine <=> AMP + Diphosphate + Pantothenate (R02473, EC 6.3.2.1). Catalysed by pantoate--beta-alanine ligase: 133692111.

## Further reactions
* 2-Oxo-3-hydroxy-4-phosphobutanoate <=> O-Phospho-4-hydroxy-L-threonine. O-Phospho-4-hydroxy-L-threonine + 2-Oxoglutarate <=> 2-Oxo-3-hydroxy-4-phosphobutanoate + L-Glutamate (R05085, EC 2.6.1.52). Catalysed by phosphoserine aminotransferase: 133694664.
* Pyridoxine phosphate => Pyridoxal phosphate. Pyridoxine phosphate + Oxygen <=> Hydrogen peroxide + Pyridoxal phosphate (R00278, EC 1.4.3.5). Catalysed by pyridoxamine 5'-phosphate oxidase: 133682694, 133692829.
* L-Glutamine => Carbamoyl phosphate. 2 ATP + L-Glutamine + HCO3- + H2O <=> 2 ADP + Orthophosphate + L-Glutamate + Carbamoyl phosphate (R00575, EC 6.3.5.5). Catalysed by carbamoyl-phosphate synthase large subunit: 133697688; carbamoyl-phosphate synthase small subunit: 133673720, 133700541.
* Carbamoyl phosphate => N-Carbamoyl-L-aspartate. Carbamoyl phosphate + L-Aspartate <=> Orthophosphate + N-Carbamoyl-L-aspartate (R01397, EC 2.1.3.2). Catalysed by aspartate carbamoyltransferase catalytic subunit: 133680149.
* N-Carbamoyl-L-aspartate => (S)-Dihydroorotate. (S)-Dihydroorotate + H2O <=> N-Carbamoyl-L-aspartate (R01993, EC 3.5.2.3). Catalysed by dihydroorotase: 133672678.
* (S)-Dihydroorotate => Orotate. (S)-Dihydroorotate + Quinone <=> Orotate + Hydroquinone (R01868, EC 1.3.5.2). Catalysed by dihydroorotate dehydrogenase: 133693525.
* Orotate + 5-Phospho-alpha-D-ribose 1-diphosphate => Orotidine 5'-phosphate. Orotidine 5'-phosphate + Diphosphate <=> Orotate + 5-Phospho-alpha-D-ribose 1-diphosphate (R01870, EC 2.4.2.10). Catalysed by uridine monophosphate synthetase: 133681144, 133700680.
* Orotidine 5'-phosphate => UMP. Orotidine 5'-phosphate <=> UMP + CO2 (R00965, EC 4.1.1.23). Catalysed by uridine monophosphate synthetase: 133681144, 133700680.
* 3-Aminopropanal => beta-Alanine. 3-Aminopropanal + NAD+ + H2O <=> beta-Alanine + NADH + H+ (R00904, EC 1.2.1.3). Catalysed by aldehyde dehydrogenase (NAD+): 133672470, 133676133, 133678704, 133690493, 133692280, 133693154, 133693897, 133695100, 133704165, 133704928.
* 8-Amino-7-(carboxyamino)nonanoate => Dethiobiotin. 8-Amino-7-(carboxyamino)nonanoate + ATP <=> Dethiobiotin + ADP + Orthophosphate (R12934, EC 6.3.3.3). Catalysed by bifunctional dethiobiotin synthetase / spermidine---8-amino-7-oxononanoate transaminase: 133690290.
* D-Ribose 5-phosphate + D-Glyceraldehyde 3-phosphate + L-Glutamine => Pyridoxal phosphate. D-Ribose 5-phosphate + D-Glyceraldehyde 3-phosphate + L-Glutamine <=> Pyridoxal phosphate + L-Glutamate + 3 H2O + Orthophosphate (R10089, EC 4.3.3.6). Catalysed by pyridoxal 5'-phosphate synthase pdxS subunit: 133672739, 133677471, 133690189; pyridoxal 5'-phosphate synthase pdxT subunit: 133679108.
* Chorismate => 4-Amino-4-deoxychorismate. Chorismate + L-Glutamine <=> 4-Amino-4-deoxychorismate + L-Glutamate (R01716, EC 2.6.1.85). Catalysed by para-aminobenzoate synthetase: 133697574.
* 4-Amino-4-deoxychorismate => 4-Aminobenzoate. 4-Amino-4-deoxychorismate <=> 4-Aminobenzoate + Pyruvate (R05553, EC 4.1.3.38). Catalysed by 4-amino-4-deoxychorismate lyase: 133673657, 133702637.
* Phylloquinone => Phylloquinol. Phylloquinone + NADH + H+ <=> Phylloquinol + NAD+ (R03816, EC 1.6.5.2). Catalysed by NAD(P)H dehydrogenase (quinone): 133672311, 133679471, 133688365, 133693298, 133698764, 133698926, 133702558, 133703905.
* Heme => Heme O. Heme + H2O + trans,trans-Farnesyl diphosphate <=> Heme O + Diphosphate (R07411, EC 2.5.1.141). Catalysed by heme o synthase: 133692624.
* Heme O => Heme A. Heme O + H2O + 2 Acceptor <=> Heme A + 2 Reduced acceptor (R07412, EC 1.17.99.9). Catalysed by heme a synthase: 133703965.
* GTP => 7,8-Dihydroneopterin 3'-triphosphate. GTP + H2O <=> 7,8-Dihydroneopterin 3'-triphosphate + Formate (R00424, EC 3.5.4.16). Catalysed by GTP cyclohydrolase IA: 133683116, 133692324.
* 4-Methyl-5-(2-phosphooxyethyl)thiazole + 4-Amino-5-hydroxymethyl-2-methylpyrimidine diphosphate => Thiamin monophosphate. 4-Amino-5-hydroxymethyl-2-methylpyrimidine diphosphate + 4-Methyl-5-(2-phosphooxyethyl)thiazole <=> Diphosphate + Thiamin monophosphate (R03223, EC 2.5.1.3). Catalysed by hydroxymethylpyrimidine kinase / phosphomethylpyrimidine kinase / thiamine-phosphate diphosphorylase: 133700725.
* Menaquinone => Menaquinol. Menaquinone + H+ + NADH <=> Menaquinol + NAD+ (R02964, EC 1.6.5.2). Catalysed by NAD(P)H dehydrogenase (quinone): 133672311, 133679471, 133688365, 133693298, 133698764, 133698926, 133702558, 133703905.
* NAD+ => NADP+. ATP + NAD+ <=> ADP + NADP+ (R00104, EC 2.7.1.23). Catalysed by NAD+ kinase: 133680368, 133691963, 133695450, 133703147, 133705550.
* Dihydrofolate <=> Folate. Dihydrofolate + NAD+ <=> Folate + NADH + H+ (R02235, EC 1.5.1.3). Catalysed by dihydrofolate reductase / thymidylate synthase: 133680285, 133699991.
* Folate => Tetrahydrofolate. Tetrahydrofolate + 2 NAD+ <=> Folate + 2 NADH + 2 H+ (R00937, EC 1.5.1.3). Catalysed by dihydrofolate reductase / thymidylate synthase: 133680285, 133699991.
* Tetrahydrofolate <=> THF-L-glutamate. ATP + Tetrahydrofolate + L-Glutamate <=> ADP + Orthophosphate + THF-L-glutamate (R00942, EC 6.3.2.17). Catalysed by folylpolyglutamate synthase: 133677412, 133689690, 133697275, 133705142.
* Folate => Tetrahydrofolate. Tetrahydrofolate + 2 NADP+ <=> Folate + 2 NADPH + 2 H+ (R00940, EC 1.5.1.3). Catalysed by dihydrofolate reductase / thymidylate synthase: 133680285, 133699991.
* Dihydrofolate <=> Folate. Dihydrofolate + NADP+ <=> Folate + NADPH + H+ (R02236, EC 1.5.1.3). Catalysed by dihydrofolate reductase / thymidylate synthase: 133680285, 133699991.
* UDP-glucuronate <=> UDP-D-galacturonate (R01385, EC 5.1.3.6). Catalysed by UDP-glucuronate 4-epimerase: 133671242, 133674476, 133678105, 133683080, 133688066, 133690888, 133691987, 133702247.
* 4-Amino-5-hydroxymethyl-2-methylpyrimidine => 4-Amino-2-methyl-5-(phosphooxymethyl)pyrimidine. ATP + 4-Amino-5-hydroxymethyl-2-methylpyrimidine <=> ADP + 4-Amino-2-methyl-5-(phosphooxymethyl)pyrimidine (R03471, EC 2.7.1.49). Catalysed by hydroxymethylpyrimidine kinase / phosphomethylpyrimidine kinase / thiamine-phosphate diphosphorylase: 133700725.
* 5-(2-Hydroxyethyl)-4-methylthiazole => 4-Methyl-5-(2-phosphooxyethyl)thiazole. ATP + 5-(2-Hydroxyethyl)-4-methylthiazole <=> ADP + 4-Methyl-5-(2-phosphooxyethyl)thiazole (R04448, EC 2.7.1.50). Catalysed by hydroxyethylthiazole kinase: 133700828.
* Enzyme N6-(dihydrolipoyl)lysine <=> Enzyme N6-(lipoyl)lysine. Enzyme N6-(dihydrolipoyl)lysine + NAD+ <=> Enzyme N6-(lipoyl)lysine + NADH + H+ (R07618, EC 1.8.1.4). Catalysed by dihydrolipoyl dehydrogenase: 133695684, 133704519, 133705870.
* Pyridoxal <=> Pyridoxal phosphate. Pyridoxal phosphate + H2O <=> Pyridoxal + Orthophosphate (R00173, EC 3.1.3.74). Catalysed by pyridoxal phosphate phosphatase PHOSPHO2: 133674480, 133700703, 133705082.
* Pyridoxal <=> Pyridoxal phosphate. ATP + Pyridoxal <=> ADP + Pyridoxal phosphate (R00174, EC 2.7.1.35). Catalysed by pyridoxine kinase: 133671589.
* L-Methionine => S-Adenosyl-L-methionine. Orthophosphate + Diphosphate + S-Adenosyl-L-methionine <=> ATP + L-Methionine + H2O (R00177, EC 2.5.1.6). Catalysed by S-adenosylmethionine synthetase: 133669758, 133681434, 133687928, 133690725, 133695928, 133704604.
* Nicotinamide => Nicotinate. Nicotinamide + H2O <=> Nicotinate + Ammonia (R01268, EC 3.5.1.19). Catalysed by nicotinamidase: 133672689, 133695332.
* Nicotinate => Nicotinate D-ribonucleotide. Nicotinate D-ribonucleotide + Diphosphate + ADP + Orthophosphate <=> Nicotinate + 5-Phospho-alpha-D-ribose 1-diphosphate + ATP + H2O + H+ (R01724, EC 6.3.4.21). Catalysed by nicotinate phosphoribosyltransferase: 133672544, 133694992.
* Pyridoxine <=> Pyridoxine phosphate. ATP + Pyridoxine <=> ADP + Pyridoxine phosphate (R01909, EC 2.7.1.35). Catalysed by pyridoxine kinase: 133671589.
* Pyridoxine <=> Pyridoxine phosphate. Pyridoxine + Orthophosphate <=> Pyridoxine phosphate + H2O (R01911, EC 3.1.3.74). Catalysed by pyridoxal phosphate phosphatase PHOSPHO2: 133674480, 133700703, 133705082.
* 3-(4-Hydroxyphenyl)pyruvate => Homogentisate. 3-(4-Hydroxyphenyl)pyruvate + Oxygen <=> Homogentisate + CO2 (R02521, EC 1.13.11.27). Catalysed by 4-hydroxyphenylpyruvate dioxygenase: 133692266.
* L-Cysteine => [Enzyme]-S-sulfanylcysteine. [Enzyme]-cysteine + L-Cysteine <=> [Enzyme]-S-sulfanylcysteine + L-Alanine (R07460, EC 2.8.1.7). Catalysed by cysteine desulfurase: 133673161.
* THF-polyglutamate <=> THF-polyglutamate. ATP + THF-polyglutamate(n) + L-Glutamate <=> ADP + Orthophosphate + THF-polyglutamate(n+1) (R04241, EC 6.3.2.17). Catalysed by folylpolyglutamate synthase: 133677412, 133689690, 133697275, 133705142.
* THF-polyglutamate => Tetrahydrofolate. THF-polyglutamate + (n-1) H2O <=> Tetrahydrofolate + (n-1) L-Glutamate (R04242, EC 3.4.19.9). Catalysed by gamma-glutamyl hydrolase: 133668245, 133703868.

The pathway described above: Biosynthesis of cofactors - Populus nigra (Lombardy poplar)
KEGG pathway pnz01240

## Modules complete in this genome
* Tocopherol/tocotorienol biosynthesis, homogentisate + phytyl/geranylgeranyl-PP => tocopherol/tocotorienol (M00112)
* Riboflavin biosynthesis, plants and bacteria, GTP => riboflavin/FMN/FAD (M00125)
* Tetrahydrofolate biosynthesis, GTP => THF (M00126)
* Adenine ribonucleotide biosynthesis, IMP => ADP,ATP (M00049)
* Pyrimidine ribonucleotide biosynthesis, UMP => UDP/UTP,CDP/CTP (M00052)
* C1-unit interconversion, prokaryotes (M00140)
* Ascorbate biosynthesis, plants, fructose-6P => ascorbate (M00114)
* NAD biosynthesis, aspartate => quinolinate => NAD (M00115)
* Glutathione biosynthesis, glutamate => glutathione (M00118)
* Coenzyme A biosynthesis, pantothenate => CoA (M00120)
* Heme biosynthesis, plants and bacteria, glutamate => heme (M00121)
* Biotin biosynthesis, pimeloyl-ACP/CoA => biotin (M00123)
* Lipoic acid biosynthesis, plants and bacteria, octanoyl-ACP => dihydrolipoyl-E2/H (M00881)
* Lipoic acid biosynthesis, eukaryotes, octanoyl-ACP => dihydrolipoyl-H (M00882)
* Molybdenum cofactor biosynthesis, GTP => molybdenum cofactor (M00880)
* Phylloquinone biosynthesis, chorismate (+ phytyl-PP) => phylloquinol (M00932)
* Plastoquinone biosynthesis, homogentisate + solanesyl-PP => plastoquinol (M00933)
* Pyridoxal phosphate biosynthesis, R5P + glyceraldehyde-3P + glutamine => pyridoxal-P (M00916)
* Thiamine biosynthesis, plants, AIR (+ NAD+) => TMP/thiamine/TPP (M00897)
